AGORA2 Acinetobacter baumannii NIPH 67: Nucleotide interconversion
Organism: Acinetobacter baumannii NIPH 67
56 reactions and 31 genes.

reaction | equation | compartment | EC | gene rule | PMID
Adenylate Kinase | AMP + ATP <=> 2 ADP | cytosol | 2.7.4.3 | 1217627.3.2714_17.peg | -
adenylate kinase (Inorganic triphosphate) | AMP + triphosphate(5-) <=> ADP + Diphosphate | cytosol | 2.7.4.3 | F917_RS17770 | -
Adentylate Kinase (GTP) | AMP + GTP <=> ADP + GDP | cytosol | 2.7.4.10, 2.7.4.4 | 1217627.3.2714_17.peg | -
Adenylate Cyclase | ATP => 3,5-cyclic AMP(1-) + Diphosphate | cytosol | 4.6.1.1 | (F917_RS08955 or F917_RS14205) or (F917_RS14205 or F917_RS08955) | -
ADPribose Diphosphatase | ADPribose + H2O => AMP + 2 H+ + alpha-D-Ribose 5-phosphate | cytosol | 3.6.1.13 | F917_RS21290 | -
Adenylosuccinate Synthase | L-aspartate + GTP + IMP => N6-(1,2-Dicarboxyethyl)-AMP + GDP + 2 H+ + phosphate | cytosol | 6.3.4.4 | 1217627.3.2591.peg | -
Ap4A hydrolase | P(1),P(4)-bis(5-adenosyl) tetraphosphate(4-) + H2O => 2 ADP + 2 H+ | cytosol | 3.6.1.41 | F917_RS06735 | -
3, 5-Bisphosphate Nucleotidase | H2O + adenosine 3,5-bismonophosphate(4-) => AMP + phosphate | cytosol | 3.1.3.7, 3.1.3.97 | F917_RS14255 | -
Cytidylate Kinase (CMP) | ATP + CMP <=> ADP + CDP | cytosol | 2.7.4.14, 2.7.4.25 | F917_RS14375 | -
adenylate kinase (CTP) | AMP + CTP <=> ADP + CDP | cytosol | - | 1217627.3.2714_17.peg | -
Nucleoside-Diphosphate Kinase (ATP:CDP) | ATP + CDP <=> ADP + CTP | cytosol | 2.7.4.6 | F917_RS20050 | -
dCTP deaminase | CTP + H2O + H+ => Ammonium + UTP | cytosol | 3.5.4.13 | F917_RS19000 | -
CTP Synthase (NH3) | ATP + Ammonium + UTP => ADP + CTP + 2 H+ + phosphate | cytosol | 6.3.4.2 | F917_RS11770 | -
Nucleoside-Diphosphate Kinase (ATP:UDP) | ATP + UDP <=> ADP + UTP | cytosol | 2.7.4.6 | 1217627.3.3167_16.peg | -
Uridine triphosphate:AMP phosphotransferase | AMP + UTP <=> ADP + UDP | cytosol | 2.7.4.10 | 1217627.3.2714_17.peg | -
Ribonucleoside-Diphosphate Reductase (CDP) | CDP + Reduced thioredoxin => dCDP + H2O + Oxidized thioredoxin | cytosol | 1.17.4.1 | F917_RS19205 or F917_RS19195 | -
adenylate kinase (dCTP) | AMP + dCTP <=> ADP + dCDP | cytosol | - | 1217627.3.2714_17.peg | -
Cytidylate Kinase (dCMP) | ATP + dCMP <=> ADP + dCDP | cytosol | 2.7.4.13, 2.7.4.14, 2.7.4.25 | F917_RS14375 | -
Nucleoside-Diphosphate Kinase (ATP:dCDP) | ATP + dCDP <=> ADP + dCTP | cytosol | 2.7.4.6 | F917_RS20050 | -
dCTP deaminase | dCTP + H2O + H+ => dUTP + Ammonium | cytosol | 3.5.4.13 | F917_RS19000 | -
adenylate kinase (dUTP) | AMP + dUTP <=> ADP + dUDP | cytosol | - | 1217627.3.2714_17.peg | -
Nucleoside-Diphosphate Kinase (ATP:dUDP) | ATP + dUDP <=> ADP + dUTP | cytosol | 2.7.4.6 | F917_RS20050 | -
Deoxyguanylate Kinase (dGMP:ATP) | ATP + dGMP <=> ADP + dGDP | cytosol | 2.7.4.12, 2.7.4.13, 2.7.4.8 | F917_RS05835 | -
adenylate kinase (dGTP) | AMP + dGTP <=> ADP + dGDP | cytosol | - | 1217627.3.2714_17.peg | -
Nucleoside-Diphosphate Kinase (ATP:dGDP) | ATP + dGDP <=> ADP + dGTP | cytosol | 2.7.4.6 | F917_RS20050 | -
Deoxyuridine Phosphorylase | Deoxyuridine + phosphate <=> 2-Deoxy-D-ribose 1-phosphate + uracil | cytosol | 2.4.2.1, 2.4.2.2, 2.4.2.3, 2.4.2.4 | F917_RS04560 | -
hypoxanthine dehydrogenase | H2O + Hypoxanthine + NAD+ => H+ + NADH + Xanthine | cytosol | 1.17.1.4 | F917_RS09445 or F917_RS09440 or F917_RS09440 | -
Purine-Nucleoside Phosphorylase (Xanthosine) | phosphate + xanthosine <=> alpha-D-Ribose 1-phosphate + Xanthine | cytosol | 2.4.2.-, 2.4.2.1 | F917_RS04560 | -
Purine-Nucleoside Phosphorylase (Adenosine) | Adenosine + phosphate <=> Adenine + alpha-D-Ribose 1-phosphate | cytosol | 2.4.2.1 | F917_RS04560 | -
IMP Dehydrogenase | H2O + IMP + NAD+ => H+ + NADH + Xanthosine 5-phosphate | cytosol | 1.1.1.205 | 1217627.3.3509_19.peg | -
GMP Synthase | ATP + L-glutamine + H2O + Xanthosine 5-phosphate => AMP + L-glutamate + GMP + 2 H+ + Diphosphate | cytosol | 6.3.5.2 | 1217627.3.159_17.peg | -
Guanylate Kinase (GMP:ATP) | ATP + GMP <=> ADP + GDP | cytosol | 2.7.4.8 | F917_RS05835 | -
guanylate kinase (GMPdATP) | dATP + GMP <=> dADP + GDP | cytosol | 2.7.4.8 | F917_RS05835 | -
adenylate kinase (dATP) | AMP + dATP <=> ADP + dADP | cytosol | - | 1217627.3.2714_17.peg | -
Nucleoside-Diphosphate Kinase (ATP:dADP) | ATP + dADP <=> ADP + dATP | cytosol | 2.7.4.6 | F917_RS20050 | -
ATP:AMP Phosphotransferase Ec:2.7.4.11 | ATP + dAMP(2-) <=> ADP + dADP | cytosol | 2.7.4.11 | F917_RS17770 | -
5-Nucleotidase (GMP) | GMP + H2O => Guanosine + phosphate | cytosol | 3.1.3.5 | F917_RS13380 | -
5-Nucleotidase (XMP) | H2O + Xanthosine 5-phosphate => phosphate + xanthosine | cytosol | 3.1.3.5 | F917_RS13380 | -
Nucleoside-Diphosphate Kinase (ATP:GDP) | ATP + GDP <=> ADP + GTP | cytosol | 2.7.4.6 | F917_RS20050 | -
5-Nucleotidase (dAMP) | dAMP(2-) + H2O => 2-deoxyadenosine + phosphate | cytosol | 3.1.3.5, 3.1.3.89 | F917_RS13380 | -
Deoxyadenosine Deaminase | 2-deoxyadenosine + H2O + H+ => Deoxyinosine + Ammonium | cytosol | 3.5.4.4 | F917_RS17205 or F917_RS19345 | -
5-Nucleotidase (AMP) | AMP + H2O => Adenosine + phosphate | cytosol | 3.1.3.5 | F917_RS13380 | -
5-Nucleotidase (dGMP) | dGMP + H2O => Deoxyguanosine + phosphate | cytosol | 3.1.3.5, 3.1.3.89 | F917_RS13380 | -
guanosine-3,5-bis(diphosphate) 3-diphosphatase | H2O + Guanosine 3,5-bis(diphosphate) => GDP + Diphosphate | cytosol | 3.1.7.2 | F917_RS05825 or F917_RS19770 | -
Ribonucleoside-Diphosphate Reductase (ADP) | ADP + Reduced thioredoxin => dADP + H2O + Oxidized thioredoxin | cytosol | 1.17.4.1 | F917_RS19205 or F917_RS19195 | -
Ribonucleoside-Diphosphate Reductase (GDP) | GDP + Reduced thioredoxin => dGDP + H2O + Oxidized thioredoxin | cytosol | 1.17.4.1 | F917_RS19205 or F917_RS19195 | -
Ribonucleoside-Diphosphate Reductase (UDP) | Reduced thioredoxin + UDP => dUDP + H2O + Oxidized thioredoxin | cytosol | 1.17.4.1 | F917_RS19205 or F917_RS19195 | -
Sulfate Adenylyltransferase | ATP + H+ + sulfate => 5-adenylyl sulfate(2-) + Diphosphate | cytosol | 2.7.7.4 | 1217627.3.2736_9.peg or 1217627.3.2737_10.peg | -
Adenylyl-Sulfate Kinase | 5-adenylyl sulfate(2-) + ATP => ADP + H+ + Phosphoadenosine phosphosulfate | cytosol | 2.7.1.25 | 1217627.3.2736_9.peg | -
Thymidylate Synthase | dUMP + 5,10-Methylenetetrahydrofolate => 7,8-Dihydrofolate + dTMP | cytosol | 2.1.1.45 | 1217627.3.3206_20.peg | -
DTMP Kinase | ATP + dTMP => ADP + dTDP | cytosol | 2.7.4.12, 2.7.4.13, 2.7.4.9 | F917_RS17535 or F917_RS08650 | -
adenylate kinase (dTTP) | AMP + dTTP <=> ADP + dTDP | cytosol | - | 1217627.3.2714_17.peg | -
Nucleoside-Diphosphate Kinase (ATP:dTDP) | ATP + dTDP <=> ADP + dTTP | cytosol | 2.7.4.6 | F917_RS20050 | -
UMP Kinase | ATP + UMP <=> ADP + UDP | cytosol | 2.7.4.14, 2.7.4.22, 2.7.4.4 | - | -
ITPcytidine 5-phosphotransferase | Cytidine + ITP(3-) => CMP + H+ + IDP(3-) | cytosol | 2.7.4.14 | F917_RS14375 | -
Nucleoside-Diphosphate Kinase (ATP:IDP) | ATP + IDP(3-) <=> ADP + ITP(3-) | cytosol | 2.7.4.6 | F917_RS20050 | -

Genes: 1217627.3.2714_17.peg, F917_RS17770, F917_RS08955, F917_RS14205, F917_RS21290, 1217627.3.2736_9.peg, 1217627.3.2591.peg, F917_RS06735, F917_RS14255, F917_RS11770, F917_RS14375, F917_RS17205, F917_RS19345, F917_RS19000, F917_RS05835, F917_RS17535, F917_RS08650, F917_RS04560, 1217627.3.159_17.peg, F917_RS09445, F917_RS09440, 1217627.3.3509_19.peg, F917_RS20050, 1217627.3.3167_16.peg, F917_RS13380, F917_RS05825, F917_RS19770, F917_RS19205, F917_RS19195, 1217627.3.2737_10.peg, 1217627.3.3206_20.peg